A KEGG organism pathway
Organism: Thalassospira xiamenensis (Prokaryotes > Bacteria > Alphaproteobacteria > Thalassospira) (part 1 of 9)
Genes are placed on KEGG's reference pathway by orthology. The organism may not use every step.

[Reaction sequence 1]
Step 1: Acetyl-[acyl-carrier protein] + Malonyl-[acyl-carrier protein] <=> Acetoacetyl-[acp]. Acetyl-[acyl-carrier protein] + Malonyl-[acyl-carrier protein] <=> Acetoacetyl-[acp] + CO2 + Acyl-carrier protein (R04355, EC 2.3.1.179, 2.3.1.41). Catalysed by 3-oxoacyl-[acyl-carrier-protein] synthase I: TH3_13970; 3-oxoacyl-[acyl-carrier-protein] synthase II: TH3_12290, TH3_13985.
Step 2: Acetoacetyl-[acp] <=> (3R)-3-Hydroxybutanoyl-[acyl-carrier protein]. (3R)-3-Hydroxybutanoyl-[acyl-carrier protein] + NADP+ <=> Acetoacetyl-[acp] + NADPH + H+ (R04533, EC 1.1.1.100). Catalysed by 3-oxoacyl-[acyl-carrier protein] reductase: TH3_12300, TH3_12925, TH3_13980, TH3_20185.
Step 3: (3R)-3-Hydroxybutanoyl-[acyl-carrier protein] <=> But-2-enoyl-[acyl-carrier protein]. (3R)-3-Hydroxybutanoyl-[acyl-carrier protein] <=> But-2-enoyl-[acyl-carrier protein] + H2O (R04428, EC 4.2.1.59). Catalysed by 3-hydroxyacyl-[acyl-carrier-protein] dehydratase: TH3_10455.
Step 4: But-2-enoyl-[acyl-carrier protein] <=> Butyryl-[acp]. Butyryl-[acp] + NAD+ <=> But-2-enoyl-[acyl-carrier protein] + NADH + H+ (R04429, EC 1.3.1.9). Catalysed by enoyl-[acyl-carrier protein] reductase I: TH3_06685, TH3_18910; enoyl-[acyl-carrier protein] reductase II: TH3_14790. Alternatively: Butyryl-[acp] + NADP+ <=> But-2-enoyl-[acyl-carrier protein] + NADPH + H+ (R04430, EC 1.3.1.10). Catalysed by enoyl-[acyl-carrier protein] reductase I: TH3_06685, TH3_18910.
Step 5: Butyryl-[acp] + Malonyl-[acyl-carrier protein] <=> 3-Oxohexanoyl-[acp]. Butyryl-[acp] + Malonyl-[acyl-carrier protein] <=> 3-Oxohexanoyl-[acp] + CO2 + Acyl-carrier protein (R04952, EC 2.3.1.179, 2.3.1.41). Catalysed by 3-oxoacyl-[acyl-carrier-protein] synthase I: TH3_13970; 3-oxoacyl-[acyl-carrier-protein] synthase II: TH3_12290, TH3_13985.
Step 6: 3-Oxohexanoyl-[acp] <=> (3R)-3-Hydroxyhexanoyl-[acyl-carrier protein]. (3R)-3-Hydroxyhexanoyl-[acyl-carrier protein] + NADP+ <=> 3-Oxohexanoyl-[acp] + NADPH + H+ (R04953, EC 1.1.1.100). Catalysed by 3-oxoacyl-[acyl-carrier protein] reductase: TH3_12300, TH3_12925, TH3_13980, TH3_20185.
Step 7: (3R)-3-Hydroxyhexanoyl-[acyl-carrier protein] <=> trans-Hex-2-enoyl-[acp]. (3R)-3-Hydroxyhexanoyl-[acyl-carrier protein] <=> trans-Hex-2-enoyl-[acp] + H2O (R04954, EC 4.2.1.59). Catalysed by 3-hydroxyacyl-[acyl-carrier-protein] dehydratase: TH3_10455.
Step 8: trans-Hex-2-enoyl-[acp] <=> Hexanoyl-[acp]. Hexanoyl-[acp] + NAD+ <=> trans-Hex-2-enoyl-[acp] + NADH + H+ (R04955, EC 1.3.1.9). Catalysed by enoyl-[acyl-carrier protein] reductase I: TH3_06685, TH3_18910; enoyl-[acyl-carrier protein] reductase II: TH3_14790. Alternatively: Hexanoyl-[acp] + NADP+ <=> trans-Hex-2-enoyl-[acp] + NADPH + H+ (R04956, EC 1.3.1.10). Catalysed by enoyl-[acyl-carrier protein] reductase I: TH3_06685, TH3_18910.
Step 9: Hexanoyl-[acp] + Malonyl-[acyl-carrier protein] <=> 3-Oxooctanoyl-[acp]. Hexanoyl-[acp] + Malonyl-[acyl-carrier protein] <=> 3-Oxooctanoyl-[acp] + CO2 + Acyl-carrier protein (R04957, EC 2.3.1.179, 2.3.1.41). Catalysed by 3-oxoacyl-[acyl-carrier-protein] synthase I: TH3_13970; 3-oxoacyl-[acyl-carrier-protein] synthase II: TH3_12290, TH3_13985.
Step 10: 3-Oxooctanoyl-[acp] <=> (3R)-3-Hydroxyoctanoyl-[acyl-carrier protein]. (3R)-3-Hydroxyoctanoyl-[acyl-carrier protein] + NADP+ <=> 3-Oxooctanoyl-[acp] + NADPH + H+ (R04536, EC 1.1.1.100). Catalysed by 3-oxoacyl-[acyl-carrier protein] reductase: TH3_12300, TH3_12925, TH3_13980, TH3_20185.
Step 11: (3R)-3-Hydroxyoctanoyl-[acyl-carrier protein] <=> trans-Oct-2-enoyl-[acp]. (3R)-3-Hydroxyoctanoyl-[acyl-carrier protein] <=> trans-Oct-2-enoyl-[acp] + H2O (R04537, EC 4.2.1.59). Catalysed by 3-hydroxyacyl-[acyl-carrier-protein] dehydratase: TH3_10455.
Step 12: trans-Oct-2-enoyl-[acp] <=> Octanoyl-[acp]. Octanoyl-[acp] + NAD+ <=> trans-Oct-2-enoyl-[acp] + NADH + H+ (R04958, EC 1.3.1.9). Catalysed by enoyl-[acyl-carrier protein] reductase I: TH3_06685, TH3_18910; enoyl-[acyl-carrier protein] reductase II: TH3_14790. Alternatively: Octanoyl-[acp] + NADP+ <=> trans-Oct-2-enoyl-[acp] + NADPH + H+ (R04959, EC 1.3.1.10). Catalysed by enoyl-[acyl-carrier protein] reductase I: TH3_06685, TH3_18910.
Step 13: Octanoyl-[acp] + Malonyl-[acyl-carrier protein] <=> 3-Oxodecanoyl-[acp]. Octanoyl-[acp] + Malonyl-[acyl-carrier protein] <=> 3-Oxodecanoyl-[acp] + CO2 + Acyl-carrier protein (R04960, EC 2.3.1.179, 2.3.1.41). Catalysed by 3-oxoacyl-[acyl-carrier-protein] synthase I: TH3_13970; 3-oxoacyl-[acyl-carrier-protein] synthase II: TH3_12290, TH3_13985.
Step 14: 3-Oxodecanoyl-[acp] <=> (3R)-3-Hydroxydecanoyl-[acyl-carrier protein]. (3R)-3-Hydroxydecanoyl-[acyl-carrier protein] + NADP+ <=> 3-Oxodecanoyl-[acp] + NADPH (R04534, EC 1.1.1.100). Catalysed by 3-oxoacyl-[acyl-carrier protein] reductase: TH3_12300, TH3_12925, TH3_13980, TH3_20185.
Step 15: (3R)-3-Hydroxydecanoyl-[acyl-carrier protein] <=> trans-Dec-2-enoyl-[acp]. (3R)-3-Hydroxydecanoyl-[acyl-carrier protein] <=> trans-Dec-2-enoyl-[acp] + H2O (R04535, EC 4.2.1.59). Catalysed by 3-hydroxyacyl-[acyl-carrier-protein] dehydratase: TH3_10455.
Step 16: trans-Dec-2-enoyl-[acp] <=> Decanoyl-[acp]. Decanoyl-[acp] + NAD+ <=> trans-Dec-2-enoyl-[acp] + NADH + H+ (R04961, EC 1.3.1.9). Catalysed by enoyl-[acyl-carrier protein] reductase I: TH3_06685, TH3_18910; enoyl-[acyl-carrier protein] reductase II: TH3_14790. Alternatively: Decanoyl-[acp] + NADP+ <=> trans-Dec-2-enoyl-[acp] + NADPH + H+ (R04962, EC 1.3.1.10). Catalysed by enoyl-[acyl-carrier protein] reductase I: TH3_06685, TH3_18910.
Step 17: Decanoyl-[acp] + Malonyl-[acyl-carrier protein] <=> 3-Oxododecanoyl-[acp]. Decanoyl-[acp] + Malonyl-[acyl-carrier protein] <=> 3-Oxododecanoyl-[acp] + CO2 + Acyl-carrier protein (R04963, EC 2.3.1.179, 2.3.1.41). Catalysed by 3-oxoacyl-[acyl-carrier-protein] synthase I: TH3_13970; 3-oxoacyl-[acyl-carrier-protein] synthase II: TH3_12290, TH3_13985.
Step 18: 3-Oxododecanoyl-[acp] <=> (3R)-3-Hydroxydodecanoyl-[acyl-carrier protein]. (3R)-3-Hydroxydodecanoyl-[acyl-carrier protein] + NADP+ <=> 3-Oxododecanoyl-[acp] + NADPH + H+ (R04964, EC 1.1.1.100). Catalysed by 3-oxoacyl-[acyl-carrier protein] reductase: TH3_12300, TH3_12925, TH3_13980, TH3_20185.
Step 19: (3R)-3-Hydroxydodecanoyl-[acyl-carrier protein] <=> trans-Dodec-2-enoyl-[acp]. (3R)-3-Hydroxydodecanoyl-[acyl-carrier protein] <=> trans-Dodec-2-enoyl-[acp] + H2O (R04965, EC 4.2.1.59). Catalysed by 3-hydroxyacyl-[acyl-carrier-protein] dehydratase: TH3_10455.
Step 20: trans-Dodec-2-enoyl-[acp] <=> Dodecanoyl-[acyl-carrier protein]. Dodecanoyl-[acyl-carrier protein] + NAD+ <=> trans-Dodec-2-enoyl-[acp] + NADH + H+ (R04724, EC 1.3.1.9). Catalysed by enoyl-[acyl-carrier protein] reductase I: TH3_06685, TH3_18910; enoyl-[acyl-carrier protein] reductase II: TH3_14790. Alternatively: Dodecanoyl-[acyl-carrier protein] + NADP+ <=> trans-Dodec-2-enoyl-[acp] + NADPH + H+ (R04725, EC 1.3.1.10). Catalysed by enoyl-[acyl-carrier protein] reductase I: TH3_06685, TH3_18910.
Step 21: Dodecanoyl-[acyl-carrier protein] + Malonyl-[acyl-carrier protein] <=> 3-Oxotetradecanoyl-[acp]. Dodecanoyl-[acyl-carrier protein] + Malonyl-[acyl-carrier protein] <=> 3-Oxotetradecanoyl-[acp] + CO2 + Acyl-carrier protein (R04726, EC 2.3.1.179, 2.3.1.41). Catalysed by 3-oxoacyl-[acyl-carrier-protein] synthase I: TH3_13970; 3-oxoacyl-[acyl-carrier-protein] synthase II: TH3_12290, TH3_13985.
Step 22: 3-Oxotetradecanoyl-[acp] <=> (3R)-3-Hydroxytetradecanoyl-[acyl-carrier protein]. (3R)-3-Hydroxytetradecanoyl-[acyl-carrier protein] + NADP+ <=> 3-Oxotetradecanoyl-[acp] + NADPH + H+ (R04566, EC 1.1.1.100). Catalysed by 3-oxoacyl-[acyl-carrier protein] reductase: TH3_12300, TH3_12925, TH3_13980, TH3_20185.
Step 23: (3R)-3-Hydroxytetradecanoyl-[acyl-carrier protein] <=> trans-Tetradec-2-enoyl-[acp]. (3R)-3-Hydroxytetradecanoyl-[acyl-carrier protein] <=> trans-Tetradec-2-enoyl-[acp] + H2O (R04568, EC 4.2.1.59). Catalysed by 3-hydroxyacyl-[acyl-carrier-protein] dehydratase: TH3_10455.
Step 24: trans-Tetradec-2-enoyl-[acp] <=> Tetradecanoyl-[acp]. Tetradecanoyl-[acp] + NAD+ <=> trans-Tetradec-2-enoyl-[acp] + NADH + H+ (R04966, EC 1.3.1.9). Catalysed by enoyl-[acyl-carrier protein] reductase I: TH3_06685, TH3_18910; enoyl-[acyl-carrier protein] reductase II: TH3_14790. Alternatively: Tetradecanoyl-[acp] + NADP+ <=> trans-Tetradec-2-enoyl-[acp] + NADPH + H+ (R04967, EC 1.3.1.10). Catalysed by enoyl-[acyl-carrier protein] reductase I: TH3_06685, TH3_18910.
Step 25: Tetradecanoyl-[acp] + Malonyl-[acyl-carrier protein] <=> 3-Oxohexadecanoyl-[acp]. Tetradecanoyl-[acp] + Malonyl-[acyl-carrier protein] <=> 3-Oxohexadecanoyl-[acp] + CO2 + Acyl-carrier protein (R04968, EC 2.3.1.179, 2.3.1.41). Catalysed by 3-oxoacyl-[acyl-carrier-protein] synthase I: TH3_13970; 3-oxoacyl-[acyl-carrier-protein] synthase II: TH3_12290, TH3_13985.
Step 26: 3-Oxohexadecanoyl-[acp] <=> (3R)-3-Hydroxypalmitoyl-[acyl-carrier protein]. (3R)-3-Hydroxypalmitoyl-[acyl-carrier protein] + NADP+ <=> 3-Oxohexadecanoyl-[acp] + NADPH + H+ (R04543, EC 1.1.1.100). Catalysed by 3-oxoacyl-[acyl-carrier protein] reductase: TH3_12300, TH3_12925, TH3_13980, TH3_20185.
Step 27: (3R)-3-Hydroxypalmitoyl-[acyl-carrier protein] <=> trans-Hexadec-2-enoyl-[acp]. (3R)-3-Hydroxypalmitoyl-[acyl-carrier protein] <=> trans-Hexadec-2-enoyl-[acp] + H2O (R04544, EC 4.2.1.59). Catalysed by 3-hydroxyacyl-[acyl-carrier-protein] dehydratase: TH3_10455.
Step 28: trans-Hexadec-2-enoyl-[acp] <=> Hexadecanoyl-[acp]. Hexadecanoyl-[acp] + NAD+ <=> trans-Hexadec-2-enoyl-[acp] + NADH + H+ (R04969, EC 1.3.1.9). Catalysed by enoyl-[acyl-carrier protein] reductase I: TH3_06685, TH3_18910; enoyl-[acyl-carrier protein] reductase II: TH3_14790. Alternatively: Hexadecanoyl-[acp] + NADP+ <=> trans-Hexadec-2-enoyl-[acp] + NADPH + H+ (R04970, EC 1.3.1.10). Catalysed by enoyl-[acyl-carrier protein] reductase I: TH3_06685, TH3_18910.

[Reaction sequence 2]
Step 1: Palmitoyl-CoA <=> trans-Hexadec-2-enoyl-CoA. Palmitoyl-CoA + FAD <=> trans-Hexadec-2-enoyl-CoA + FADH2 (R01279, EC 1.3.8.7). Catalysed by acyl-CoA dehydrogenase: TH3_14040.
Step 2: trans-Hexadec-2-enoyl-CoA <=> (S)-3-Hydroxyhexadecanoyl-CoA. (S)-3-Hydroxyhexadecanoyl-CoA <=> trans-Hexadec-2-enoyl-CoA + H2O (R04738, EC 4.2.1.17). Catalysed by enoyl-CoA hydratase: TH3_20885.
Step 3: (S)-3-Hydroxyhexadecanoyl-CoA <=> 3-Oxopalmitoyl-CoA. (S)-3-Hydroxyhexadecanoyl-CoA + NAD+ <=> 3-Oxopalmitoyl-CoA + NADH + H+ (R04737, EC 1.1.1.35). Catalysed by 3-hydroxyacyl-CoA dehydrogenase: TH3_14070, TH3_19300.
Step 4: 3-Oxopalmitoyl-CoA <=> Tetradecanoyl-CoA + Acetyl-CoA. Tetradecanoyl-CoA + Acetyl-CoA <=> CoA + 3-Oxopalmitoyl-CoA (R03991, EC 2.3.1.16). Catalysed by acetyl-CoA acyltransferase: TH3_19295.
Step 5: Tetradecanoyl-CoA <=> trans-Tetradec-2-enoyl-CoA. Tetradecanoyl-CoA + FAD <=> trans-Tetradec-2-enoyl-CoA + FADH2 (R03990, EC 1.3.8.7). Catalysed by acyl-CoA dehydrogenase: TH3_14040.
Step 6: trans-Tetradec-2-enoyl-CoA <=> (S)-3-Hydroxytetradecanoyl-CoA. (S)-3-Hydroxytetradecanoyl-CoA <=> trans-Tetradec-2-enoyl-CoA + H2O (R04740, EC 4.2.1.17). Catalysed by enoyl-CoA hydratase: TH3_20885.
Step 7: (S)-3-Hydroxytetradecanoyl-CoA <=> 3-Oxotetradecanoyl-CoA. (S)-3-Hydroxytetradecanoyl-CoA + NAD+ <=> 3-Oxotetradecanoyl-CoA + NADH (R04739, EC 1.1.1.35). Catalysed by 3-hydroxyacyl-CoA dehydrogenase: TH3_14070, TH3_19300.
Step 8: 3-Oxotetradecanoyl-CoA <=> Lauroyl-CoA + Acetyl-CoA. Lauroyl-CoA + Acetyl-CoA <=> CoA + 3-Oxotetradecanoyl-CoA (R03858, EC 2.3.1.16). Catalysed by acetyl-CoA acyltransferase: TH3_19295.
Step 9: Lauroyl-CoA <=> 2-trans-Dodecenoyl-CoA. Lauroyl-CoA + FAD <=> 2-trans-Dodecenoyl-CoA + FADH2 (R03857, EC 1.3.8.7). Catalysed by acyl-CoA dehydrogenase: TH3_14040.
Step 10: 2-trans-Dodecenoyl-CoA <=> (S)-3-Hydroxydodecanoyl-CoA. (S)-3-Hydroxydodecanoyl-CoA <=> 2-trans-Dodecenoyl-CoA + H2O (R04170, EC 4.2.1.17). Catalysed by enoyl-CoA hydratase: TH3_20885.
Step 11: (S)-3-Hydroxydodecanoyl-CoA <=> 3-Oxododecanoyl-CoA. (S)-3-Hydroxydodecanoyl-CoA + NAD+ <=> 3-Oxododecanoyl-CoA + NADH + H+ (R04741, EC 1.1.1.35). Catalysed by 3-hydroxyacyl-CoA dehydrogenase: TH3_14070, TH3_19300.
Step 12: 3-Oxododecanoyl-CoA <=> Decanoyl-CoA + Acetyl-CoA. Decanoyl-CoA + Acetyl-CoA <=> CoA + 3-Oxododecanoyl-CoA (R04742, EC 2.3.1.16). Catalysed by acetyl-CoA acyltransferase: TH3_19295.
Step 13: Decanoyl-CoA <=> trans-Dec-2-enoyl-CoA. Decanoyl-CoA + FAD <=> trans-Dec-2-enoyl-CoA + FADH2 (R04754, EC 1.3.8.7). Catalysed by acyl-CoA dehydrogenase: TH3_14040.
Step 14: trans-Dec-2-enoyl-CoA <=> (S)-Hydroxydecanoyl-CoA. (S)-Hydroxydecanoyl-CoA <=> trans-Dec-2-enoyl-CoA + H2O (R04744, EC 4.2.1.17). Catalysed by enoyl-CoA hydratase: TH3_20885.
Step 15: (S)-Hydroxydecanoyl-CoA <=> 3-Oxodecanoyl-CoA. (S)-Hydroxydecanoyl-CoA + NAD+ <=> 3-Oxodecanoyl-CoA + NADH + H+ (R04743, EC 1.1.1.35). Catalysed by 3-hydroxyacyl-CoA dehydrogenase: TH3_14070, TH3_19300.
Step 16: 3-Oxodecanoyl-CoA <=> Octanoyl-CoA + Acetyl-CoA. Octanoyl-CoA + Acetyl-CoA <=> CoA + 3-Oxodecanoyl-CoA (R03778, EC 2.3.1.16). Catalysed by acetyl-CoA acyltransferase: TH3_19295.
Step 17: Octanoyl-CoA <=> trans-Oct-2-enoyl-CoA. Octanoyl-CoA + FAD <=> trans-Oct-2-enoyl-CoA + FADH2 (R03777, EC 1.3.8.7). Catalysed by acyl-CoA dehydrogenase: TH3_14040.
Step 18: trans-Oct-2-enoyl-CoA <=> (S)-3-Hydroxyoctanoyl-CoA. (S)-3-Hydroxyoctanoyl-CoA <=> trans-Oct-2-enoyl-CoA + H2O (R04746, EC 4.2.1.17). Catalysed by enoyl-CoA hydratase: TH3_20885.
Step 19: (S)-3-Hydroxyoctanoyl-CoA <=> 3-Oxooctanoyl-CoA. (S)-3-Hydroxyoctanoyl-CoA + NAD+ <=> 3-Oxooctanoyl-CoA + NADH + H+ (R04745, EC 1.1.1.35). Catalysed by 3-hydroxyacyl-CoA dehydrogenase: TH3_14070, TH3_19300.
Step 20: 3-Oxooctanoyl-CoA <=> Hexanoyl-CoA + Acetyl-CoA. Hexanoyl-CoA + Acetyl-CoA <=> CoA + 3-Oxooctanoyl-CoA (R04747, EC 2.3.1.16). Catalysed by acetyl-CoA acyltransferase: TH3_19295.
Step 21: Hexanoyl-CoA <=> trans-Hex-2-enoyl-CoA. Hexanoyl-CoA + FAD <=> trans-Hex-2-enoyl-CoA + FADH2 (R04751, EC 1.3.8.1, 1.3.8.7). Catalysed by butyryl-CoA dehydrogenase: TH3_18520; acyl-CoA dehydrogenase: TH3_14040.
Step 22: trans-Hex-2-enoyl-CoA <=> (S)-Hydroxyhexanoyl-CoA. (S)-Hydroxyhexanoyl-CoA <=> trans-Hex-2-enoyl-CoA + H2O (R04749, EC 4.2.1.17). Catalysed by enoyl-CoA hydratase: TH3_20885.
Step 23: (S)-Hydroxyhexanoyl-CoA <=> 3-Oxohexanoyl-CoA. (S)-Hydroxyhexanoyl-CoA + NAD+ <=> 3-Oxohexanoyl-CoA + NADH + H+ (R04748, EC 1.1.1.35). Catalysed by 3-hydroxyacyl-CoA dehydrogenase: TH3_14070, TH3_19300.
Step 24: 3-Oxohexanoyl-CoA <=> Butanoyl-CoA + Acetyl-CoA. Acetyl-CoA + Butanoyl-CoA <=> CoA + 3-Oxohexanoyl-CoA (R01177, EC 2.3.1.16, 2.3.1.9). Catalysed by acetyl-CoA C-acetyltransferase: TH3_16740, TH3_18540; acetyl-CoA acyltransferase: TH3_19295.
Step 25: Butanoyl-CoA <=> Crotonoyl-CoA. Butanoyl-CoA + FAD <=> FADH2 + Crotonoyl-CoA (R01175, EC 1.3.8.1, 1.3.8.7). Catalysed by butyryl-CoA dehydrogenase: TH3_18520; acyl-CoA dehydrogenase: TH3_14040.
Step 26: Crotonoyl-CoA <=> (S)-3-Hydroxybutanoyl-CoA. (S)-3-Hydroxybutanoyl-CoA <=> Crotonoyl-CoA + H2O (R03026, EC 4.2.1.17). Catalysed by enoyl-CoA hydratase: TH3_20885.
Step 27: (S)-3-Hydroxybutanoyl-CoA <=> Acetoacetyl-CoA. (S)-3-Hydroxybutanoyl-CoA + NAD+ <=> Acetoacetyl-CoA + NADH + H+ (R01975, EC 1.1.1.35). Catalysed by 3-hydroxyacyl-CoA dehydrogenase: TH3_14070, TH3_19300.
Step 28: Acetoacetyl-CoA <=> Acetyl-CoA. 2 Acetyl-CoA <=> CoA + Acetoacetyl-CoA (R00238, EC 2.3.1.16, 2.3.1.9). Catalysed by acetyl-CoA C-acetyltransferase: TH3_16740, TH3_18540; acetyl-CoA acyltransferase: TH3_19295.

[Reaction sequence 3 (genes listed for only part of it)]
Step 1: GTP <=> Formamidopyrimidine nucleoside triphosphate. GTP + H2O <=> Formamidopyrimidine nucleoside triphosphate (R00428, EC 3.5.4.16). Catalysed by GTP cyclohydrolase IA: TH3_00715.
Step 2: Formamidopyrimidine nucleoside triphosphate <=> 2,5-Diaminopyrimidine nucleoside triphosphate. Formamidopyrimidine nucleoside triphosphate + H2O <=> 2,5-Diaminopyrimidine nucleoside triphosphate + Formate (R05046, EC 3.5.4.16). Catalysed by GTP cyclohydrolase IA: TH3_00715.
Step 3: 2,5-Diaminopyrimidine nucleoside triphosphate <=> 2,5-Diamino-6-(5'-triphosphoryl-3',4'-trihydroxy-2'-oxopentyl)-amino-4-oxopyrimidine (R05048, EC 3.5.4.16). Catalysed by GTP cyclohydrolase IA: TH3_00715.
Step 4: 2,5-Diamino-6-(5'-triphosphoryl-3',4'-trihydroxy-2'-oxopentyl)-amino-4-oxopyrimidine <=> 7,8-Dihydroneopterin 3'-triphosphate. 7,8-Dihydroneopterin 3'-triphosphate + H2O <=> 2,5-Diamino-6-(5'-triphosphoryl-3',4'-trihydroxy-2'-oxopentyl)-amino-4-oxopyrimidine (R04639, EC 3.5.4.16). Catalysed by GTP cyclohydrolase IA: TH3_00715.
Step 5: 7,8-Dihydroneopterin 3'-triphosphate <=> Dihydroneopterin phosphate. Reaction R04638. No gene is listed for this step.
Step 6: Dihydroneopterin phosphate <=> 7,8-Dihydroneopterin. Reaction R04621. No gene is listed for this step.
- Alternative to steps 5-6: 7,8-Dihydroneopterin 3'-triphosphate <=> 7,8-Dihydroneopterin. 7,8-Dihydroneopterin 3'-triphosphate + 3 H2O <=> 7,8-Dihydroneopterin + 3 Orthophosphate (R04620, EC 3.1.3.1). Catalysed by alkaline phosphatase: TH3_14820; alkaline phosphatase D: TH3_04200, TH3_11930.
Step 7: 7,8-Dihydroneopterin <=> 6-(Hydroxymethyl)-7,8-dihydropterin. 7,8-Dihydroneopterin <=> Glycolaldehyde + 6-(Hydroxymethyl)-7,8-dihydropterin (R03504, EC 4.1.2.25). Catalysed by 7,8-dihydroneopterin aldolase/epimerase/oxygenase: TH3_17820.
Step 8: 6-(Hydroxymethyl)-7,8-dihydropterin <=> 6-Hydroxymethyl-7,8-dihydropterin diphosphate. ATP + 6-(Hydroxymethyl)-7,8-dihydropterin <=> AMP + 6-Hydroxymethyl-7,8-dihydropterin diphosphate (R03503, EC 2.7.6.3). Catalysed by 2-amino-4-hydroxy-6-hydroxymethyldihydropteridine diphosphokinase: TH3_10230.
Step 9: From the product of step 7: 6-(Hydroxymethyl)-7,8-dihydropterin <=> Dihydropteroate. 6-(Hydroxymethyl)-7,8-dihydropterin + 4-Aminobenzoate <=> Dihydropteroate + H2O (R03066, EC 2.5.1.15). Catalysed by dihydropteroate synthase: TH3_07190.
Step 10: From the product of step 8: 6-Hydroxymethyl-7,8-dihydropterin diphosphate <=> Dihydropteroate. 6-Hydroxymethyl-7,8-dihydropterin diphosphate + 4-Aminobenzoate <=> Diphosphate + Dihydropteroate (R03067, EC 2.5.1.15). Catalysed by dihydropteroate synthase: TH3_07190.
Step 11: Dihydropteroate <=> Dihydrofolate. ATP + Dihydropteroate + L-Glutamate <=> ADP + Orthophosphate + Dihydrofolate (R02237, EC 6.3.2.12, 6.3.2.17). Catalysed by dihydrofolate synthase / folylpolyglutamate synthase: TH3_19605.
Step 12: Dihydrofolate <=> Tetrahydrofolate. Tetrahydrofolate + NAD+ <=> Dihydrofolate + NADH + H+ (R00936, EC 1.5.1.3). Catalysed by dihydrofolate reductase: TH3_05280. Alternatively: Tetrahydrofolate + NADP+ <=> Dihydrofolate + NADPH + H+ (R00939, EC 1.5.1.3). Catalysed by dihydrofolate reductase: TH3_05280.

[Reaction sequence 4]
Step 1: Acetyl-CoA + Oxaloacetate <=> Citrate. Citrate + CoA <=> Acetyl-CoA + H2O + Oxaloacetate (R00351, EC 2.3.3.1). Catalysed by citrate synthase: TH3_08255, TH3_10430, TH3_19505.
Step 2: Citrate <=> Isocitrate. Citrate <=> cis-Aconitate + H2O (R01325, EC 4.2.1.3). Catalysed by aconitate hydratase: TH3_17195. Then: Isocitrate <=> cis-Aconitate + H2O (R01900, EC 4.2.1.3). Catalysed by aconitate hydratase: TH3_17195. Alternatively: Citrate <=> Isocitrate (R01324, EC 4.2.1.3). Catalysed by aconitate hydratase: TH3_17195.
Step 3: Isocitrate <=> 2-Oxoglutarate. Isocitrate + NADP+ <=> Oxalosuccinate + NADPH + H+ (R01899, EC 1.1.1.42). Catalysed by isocitrate dehydrogenase: TH3_04170. Then: Oxalosuccinate <=> 2-Oxoglutarate + CO2 (R00268, EC 1.1.1.42). Catalysed by isocitrate dehydrogenase: TH3_04170. Alternatively: Isocitrate + NADP+ <=> 2-Oxoglutarate + CO2 + NADPH + H+ (R00267, EC 1.1.1.42). Catalysed by isocitrate dehydrogenase: TH3_04170.
Step 4: 2-Oxoglutarate + Enzyme N6-(lipoyl)lysine => [Dihydrolipoyllysine-residue succinyltransferase] S-succinyldihydrolipoyllysine. 2-Oxoglutarate + Thiamin diphosphate <=> 3-Carboxy-1-hydroxypropyl-ThPP + CO2 (R00621, EC 1.2.4.2). Catalysed by 2-oxoglutarate dehydrogenase E1 component: sucA (TH3_01290). Then: 3-Carboxy-1-hydroxypropyl-ThPP + Enzyme N6-(lipoyl)lysine <=> [Dihydrolipoyllysine-residue succinyltransferase] S-succinyldihydrolipoyllysine + Thiamin diphosphate (R03316, EC 1.2.4.2). Catalysed by 2-oxoglutarate dehydrogenase E1 component: sucA. Alternatively: 2-Oxoglutarate + Enzyme N6-(lipoyl)lysine <=> [Dihydrolipoyllysine-residue succinyltransferase] S-succinyldihydrolipoyllysine + CO2 (R01700, EC 1.2.4.2). Catalysed by 2-oxoglutarate dehydrogenase E1 component: sucA.
Step 5: [Dihydrolipoyllysine-residue succinyltransferase] S-succinyldihydrolipoyllysine => Succinyl-CoA + Enzyme N6-(dihydrolipoyl)lysine. Succinyl-CoA + Enzyme N6-(dihydrolipoyl)lysine <=> CoA + [Dihydrolipoyllysine-residue succinyltransferase] S-succinyldihydrolipoyllysine (R02570, EC 2.3.1.61). Catalysed by 2-oxoglutarate dehydrogenase E2 component (dihydrolipoamide succinyltransferase): TH3_01285.
Step 6: Enzyme N6-(dihydrolipoyl)lysine <=> Enzyme N6-(lipoyl)lysine. Enzyme N6-(dihydrolipoyl)lysine + NAD+ <=> Enzyme N6-(lipoyl)lysine + NADH + H+ (R07618, EC 1.8.1.4). Catalysed by dihydrolipoyl dehydrogenase: TH3_01280, TH3_10310.
Step 7: Succinyl-CoA <=> Succinate. ATP + Succinate + CoA <=> ADP + Orthophosphate + Succinyl-CoA (R00405, EC 6.2.1.5). Catalysed by succinyl-CoA synthetase alpha subunit: TH3_01295; succinyl-CoA synthetase beta subunit: TH3_01300.
Step 8: Succinate <=> Fumarate. Quinone + Succinate <=> Hydroquinone + Fumarate (R02164, EC 1.3.5.1). Catalysed by succinate dehydrogenase flavoprotein subunit: sdhA (TH3_18430); succinate dehydrogenase iron-sulfur subunit: TH3_18425; succinate dehydrogenase cytochrome b subunit: TH3_18440; succinate dehydrogenase membrane anchor subunit: TH3_18435.
Step 9: Fumarate <=> (S)-Malate. (S)-Malate <=> Fumarate + H2O (R01082, EC 4.2.1.2). Catalysed by fumarate hydratase, class I: TH3_05295; fumarate hydratase, class II: fumC (TH3_03210).
Step 10: (S)-Malate <=> Oxaloacetate. (S)-Malate + NAD+ <=> Oxaloacetate + NADH + H+ (R00342, EC 1.1.1.37). Catalysed by malate dehydrogenase: TH3_01305.

[Reaction sequence 5]
Step 1: Pyruvate <=> (S)-2-Acetolactate. (S)-2-Acetolactate + CO2 <=> 2 Pyruvate (R00226, EC 2.2.1.6). Catalysed by acetolactate synthase I/II/III large subunit: TH3_11260, TH3_15150, TH3_19560; acetolactate synthase I/III small subunit: TH3_15155.
Step 2: (S)-2-Acetolactate <=> 3-Hydroxy-3-methyl-2-oxobutanoic acid (R05071, EC 1.1.1.86). Catalysed by ketol-acid reductoisomerase: TH3_15160.
Step 3: 3-Hydroxy-3-methyl-2-oxobutanoic acid => (R)-2,3-Dihydroxy-3-methylbutanoate. (R)-2,3-Dihydroxy-3-methylbutanoate + NADP+ <=> 3-Hydroxy-3-methyl-2-oxobutanoic acid + NADPH + H+ (R04440, EC 1.1.1.86). Catalysed by ketol-acid reductoisomerase: TH3_15160.
- Alternative to steps 2-3: (S)-2-Acetolactate => (R)-2,3-Dihydroxy-3-methylbutanoate. (R)-2,3-Dihydroxy-3-methylbutanoate + NADP+ <=> (S)-2-Acetolactate + NADPH + H+ (R04439, EC 1.1.1.86). Catalysed by ketol-acid reductoisomerase: TH3_15160.
Step 4: (R)-2,3-Dihydroxy-3-methylbutanoate <=> 3-Methyl-2-oxobutanoic acid. (R)-2,3-Dihydroxy-3-methylbutanoate <=> 3-Methyl-2-oxobutanoic acid + H2O (R04441, EC 4.2.1.9). Catalysed by dihydroxy-acid dehydratase: TH3_07245, TH3_13660.
Step 5: 3-Methyl-2-oxobutanoic acid <=> L-Valine. L-Valine + 2-Oxoglutarate <=> 3-Methyl-2-oxobutanoic acid + L-Glutamate (R01214, EC 2.6.1.42). Catalysed by branched-chain amino acid aminotransferase: TH3_04650, TH3_09435, TH3_16630.
Step 6: New starting compound: 2-Oxobutanoate <=> (S)-2-Aceto-2-hydroxybutanoate. Pyruvate + 2-Oxobutanoate <=> (S)-2-Aceto-2-hydroxybutanoate + CO2 (R08648, EC 2.2.1.6). Catalysed by acetolactate synthase I/II/III large subunit: TH3_11260, TH3_15150, TH3_19560; acetolactate synthase I/III small subunit: TH3_15155.
Step 7: (S)-2-Aceto-2-hydroxybutanoate <=> (R)-3-Hydroxy-3-methyl-2-oxopentanoate (R05069, EC 1.1.1.86). Catalysed by ketol-acid reductoisomerase: TH3_15160.
Step 8: (R)-3-Hydroxy-3-methyl-2-oxopentanoate => (R)-2,3-Dihydroxy-3-methylpentanoate. (R)-2,3-Dihydroxy-3-methylpentanoate + NADP+ <=> (R)-3-Hydroxy-3-methyl-2-oxopentanoate + NADPH + H+ (R05068, EC 1.1.1.86). Catalysed by ketol-acid reductoisomerase: TH3_15160.
Step 9: (R)-2,3-Dihydroxy-3-methylpentanoate <=> (S)-3-Methyl-2-oxopentanoic acid. (R)-2,3-Dihydroxy-3-methylpentanoate <=> (S)-3-Methyl-2-oxopentanoic acid + H2O (R05070, EC 4.2.1.9). Catalysed by dihydroxy-acid dehydratase: TH3_07245, TH3_13660.
Step 10: (S)-3-Methyl-2-oxopentanoic acid <=> L-Isoleucine. L-Isoleucine + 2-Oxoglutarate <=> (S)-3-Methyl-2-oxopentanoic acid + L-Glutamate (R02199, EC 2.6.1.42). Catalysed by branched-chain amino acid aminotransferase: TH3_04650, TH3_09435, TH3_16630.

[Reaction sequence 6]
Step 1: 5-Phospho-alpha-D-ribose 1-diphosphate + L-Glutamine <=> 5-Phosphoribosylamine. 5-Phosphoribosylamine + Diphosphate + L-Glutamate <=> L-Glutamine + 5-Phospho-alpha-D-ribose 1-diphosphate + H2O (R01072, EC 2.4.2.14). Catalysed by amidophosphoribosyltransferase: TH3_12360.
Step 2: 5-Phosphoribosylamine <=> 5'-Phosphoribosylglycinamide. ATP + 5-Phosphoribosylamine + Glycine <=> ADP + Orthophosphate + 5'-Phosphoribosylglycinamide (R04144, EC 6.3.4.13). Catalysed by phosphoribosylamine---glycine ligase: TH3_03040.
Step 3: 5'-Phosphoribosylglycinamide <=> 5'-Phosphoribosyl-N-formylglycinamide. 10-Formyltetrahydrofolate + 5'-Phosphoribosylglycinamide <=> Tetrahydrofolate + 5'-Phosphoribosyl-N-formylglycinamide (R04325, EC 2.1.2.2). Catalysed by phosphoribosylglycinamide formyltransferase 1: TH3_06460.
Step 4: 5'-Phosphoribosyl-N-formylglycinamide <=> 2-(Formamido)-N1-(5'-phosphoribosyl)acetamidine. ATP + 5'-Phosphoribosyl-N-formylglycinamide + L-Glutamine + H2O <=> ADP + Orthophosphate + 2-(Formamido)-N1-(5'-phosphoribosyl)acetamidine + L-Glutamate (R04463, EC 6.3.5.3). Catalysed by phosphoribosylformylglycinamidine synthase subunit PurS: TH3_15070; phosphoribosylformylglycinamidine synthase subunit PurQ / glutaminase: TH3_15075; phosphoribosylformylglycinamidine synthase subunit PurL: TH3_15080.
Step 5: 2-(Formamido)-N1-(5'-phosphoribosyl)acetamidine <=> Aminoimidazole ribotide. ATP + 2-(Formamido)-N1-(5'-phosphoribosyl)acetamidine <=> ADP + Orthophosphate + Aminoimidazole ribotide (R04208, EC 6.3.3.1). Catalysed by phosphoribosylformylglycinamidine cyclo-ligase: TH3_06465.
Step 6: Aminoimidazole ribotide <=> 5-Carboxyamino-1-(5-phospho-D-ribosyl)imidazole. ATP + Aminoimidazole ribotide + HCO3- <=> ADP + Orthophosphate + 5-Carboxyamino-1-(5-phospho-D-ribosyl)imidazole (R07404, EC 6.3.4.18). Catalysed by 5-(carboxyamino)imidazole ribonucleotide synthase: TH3_14640.
Step 7: 5-Carboxyamino-1-(5-phospho-D-ribosyl)imidazole <=> 1-(5-Phospho-D-ribosyl)-5-amino-4-imidazolecarboxylate (R07405, EC 5.4.99.18). Catalysed by 5-(carboxyamino)imidazole ribonucleotide mutase: purE (TH3_14635).
Step 8: 1-(5-Phospho-D-ribosyl)-5-amino-4-imidazolecarboxylate <=> 1-(5'-Phosphoribosyl)-5-amino-4-(N-succinocarboxamide)-imidazole. ATP + 1-(5-Phospho-D-ribosyl)-5-amino-4-imidazolecarboxylate + L-Aspartate <=> ADP + Orthophosphate + 1-(5'-Phosphoribosyl)-5-amino-4-(N-succinocarboxamide)-imidazole (R04591, EC 6.3.2.6). Catalysed by phosphoribosylaminoimidazole-succinocarboxamide synthase: TH3_15065.
Step 9: 1-(5'-Phosphoribosyl)-5-amino-4-(N-succinocarboxamide)-imidazole <=> 1-(5'-Phosphoribosyl)-5-amino-4-imidazolecarboxamide. 1-(5'-Phosphoribosyl)-5-amino-4-(N-succinocarboxamide)-imidazole <=> Fumarate + 1-(5'-Phosphoribosyl)-5-amino-4-imidazolecarboxamide (R04559, EC 4.3.2.2). Catalysed by adenylosuccinate lyase: TH3_15025.
Step 10: 1-(5'-Phosphoribosyl)-5-amino-4-imidazolecarboxamide <=> 1-(5'-Phosphoribosyl)-5-formamido-4-imidazolecarboxamide. 10-Formyltetrahydrofolate + 1-(5'-Phosphoribosyl)-5-amino-4-imidazolecarboxamide <=> Tetrahydrofolate + 1-(5'-Phosphoribosyl)-5-formamido-4-imidazolecarboxamide (R04560, EC 2.1.2.3). Catalysed by phosphoribosylaminoimidazolecarboxamide formyltransferase / IMP cyclohydrolase: purH (TH3_19160).
Step 11: 1-(5'-Phosphoribosyl)-5-formamido-4-imidazolecarboxamide <=> IMP. IMP + H2O <=> 1-(5'-Phosphoribosyl)-5-formamido-4-imidazolecarboxamide (R01127, EC 3.5.4.10). Catalysed by phosphoribosylaminoimidazolecarboxamide formyltransferase / IMP cyclohydrolase: purH.

[Reaction sequence 7]
Step 1: 5-Phospho-alpha-D-ribose 1-diphosphate <=> 1-(5-Phospho-D-ribosyl)-ATP. 1-(5-Phospho-D-ribosyl)-ATP + Diphosphate <=> ATP + 5-Phospho-alpha-D-ribose 1-diphosphate (R01071, EC 2.4.2.17). Catalysed by ATP phosphoribosyltransferase: hisG (TH3_15235); ATP phosphoribosyltransferase regulatory subunit: TH3_08610.
Step 2: 1-(5-Phospho-D-ribosyl)-ATP <=> Phosphoribosyl-AMP. 1-(5-Phospho-D-ribosyl)-ATP + H2O <=> Phosphoribosyl-AMP + Diphosphate (R04035, EC 3.6.1.31). Catalysed by phosphoribosyl-ATP pyrophosphohydrolase: TH3_20215.
Step 3: Phosphoribosyl-AMP <=> 5-(5-Phospho-D-ribosylaminoformimino)-1-(5-phosphoribosyl)-imidazole-4-carboxamide. Phosphoribosyl-AMP + H2O <=> 5-(5-Phospho-D-ribosylaminoformimino)-1-(5-phosphoribosyl)-imidazole-4-carboxamide (R04037, EC 3.5.4.19). Catalysed by phosphoribosyl-AMP cyclohydrolase: TH3_08325.
Step 4: 5-(5-Phospho-D-ribosylaminoformimino)-1-(5-phosphoribosyl)-imidazole-4-carboxamide <=> N-(5'-Phospho-D-1'-ribulosylformimino)-5-amino-1-(5''-phospho-D-ribosyl)-4-imidazolecarboxamide (R04640, EC 5.3.1.16). Catalysed by phosphoribosylformimino-5-aminoimidazole carboxamide ribotide isomerase: TH3_20225.
Step 5: N-(5'-Phospho-D-1'-ribulosylformimino)-5-amino-1-(5''-phospho-D-ribosyl)-4-imidazolecarboxamide <=> D-erythro-1-(Imidazol-4-yl)glycerol 3-phosphate. N-(5'-Phospho-D-1'-ribulosylformimino)-5-amino-1-(5''-phospho-D-ribosyl)-4-imidazolecarboxamide + L-Glutamine <=> D-erythro-1-(Imidazol-4-yl)glycerol 3-phosphate + 1-(5'-Phosphoribosyl)-5-amino-4-imidazolecarboxamide + L-Glutamate (R04558, EC 4.3.2.10). Catalysed by imidazole glycerol-phosphate synthase subunit HisF: TH3_20220; imidazole glycerol-phosphate synthase subunit HisH: TH3_20235.
Step 6: D-erythro-1-(Imidazol-4-yl)glycerol 3-phosphate <=> 3-(Imidazol-4-yl)-2-oxopropyl phosphate. D-erythro-1-(Imidazol-4-yl)glycerol 3-phosphate <=> 3-(Imidazol-4-yl)-2-oxopropyl phosphate + H2O (R03457, EC 4.2.1.19). Catalysed by imidazoleglycerol-phosphate dehydratase: TH3_20245.

The pathway described above: Metabolic pathways - Thalassospira xiamenensis
KEGG pathway txi01100
Class: Pathway map
